K.pneumoniae_KPPR1 (kelwyres/Bactabolize): Exchange and demand reactions
Organism: Klebsiella pneumoniae
304 reactions.

Boundary reactions, extracellular space, leaves the system: (S)-Propane-1,2-diol; 1,3-Propanediol; 1,4-alpha-D-glucan; 1,5-Diaminopentane; 2',3'-Cyclic AMP; 2',3'-Cyclic CMP; 2',3'-Cyclic GMP; 2',3'-Cyclic UMP; 2,3-diaminopropionate; Meso-2,6-Diaminoheptanedioate; 2-Dehydro-3-deoxy-D-gluconate; 3,4-Dihydroxyphenylacetaldehyde; 3 AMP; 3 CMP; Guanosine 3 phosphate; 3-hydroxycinnamic acid; 3-(3-hydroxy-phenyl)propionate; 3 UMP; 4-Aminobutanoate; 4-Hydroxyphenylacetaldehyde; 4-Hydroxyphenylacetate; 5-Dehydro-D-gluconate; L-alanine-D-glutamate-meso-2,6-diaminoheptanedioate; L-alanine-D-glutamate-meso-2,6-diaminoheptanedioate-D-alanine; D-Arabitol; Acetate; Acetaldehyde; N-Acetyl-D-galactosamine; N-Acetyl-D-galactosamine 1-phosphate; N-Acetyl-D-glucosamine; N-Acetyl-D-glucosamine 1-phosphate; N-Acetyl-D-mannosamine; N-Acetylmuramate; 4-Amino-4-deoxy-L-arabinose modified core oligosaccharide lipid A; O-Acetyl-L-serine; Adenine; Adenosine; Adenosylcobalamin; Silver; Agmatine; 2-Oxoglutarate; Beta-Alanine; D-Alanine; L-Alanine; D-Alanyl-D-alanine; D-Allose; AMP; N-Acetyl-D-glucosamine(anhydrous)N-Acetylmuramic acid; L-Arabinose; L-Arginine; L-Ascorbate; L-Asparagine; Arsenite; L-Aspartate; R R 2 3 Butanediol; Butyrate (n-C4:0); Butanesulfonate; Benzoate; Cobinamide; Cadmium; Cellobiose; Cys Gly; Choline; Citrate; CMP; Core oligosaccharide lipid A; L-Carnitine; Cytosine; Cu+; Hydrogen cyanide; Cyanate; D-Cysteine; L-Cysteine; Cytidine; Deoxyadenosine; DAMP; Decanoate (n-C10:0); DCMP; Deoxycytidine; Dodecanoate (n-C12:0); DGMP; Deoxyguanosine; Dihydroxyacetone; Diacetyl; DIMP C10H12N4O7P; Deoxyinosine; Dimethyl sulfide; Dimethyl sulfoxide; Dopamine; DTMP; DUMP; Deoxyuridine; Ethanolamine; Ethanesulfonate; Ethanol; D-Fructose 6-phosphate; Formaldehyde; Ferric 2,3-dihydroxybenzoylserine; Fe(III)hydroxamate; Ferrichrome; Fe-enterobactin; Generic ferrioxamine-Fe-III; Formate; D-Fructose; Fructoselysine; D-Fructuronate; L-Fucose; Fumarate; D-Glucose 1-phosphate; Sn-Glycero-3-phosphocholine; Sn-Glycero-3-phosphoethanolamine; Glycerophosphoglycerol; Sn-Glycero-3-phospho-1-inositol; Glycerophosphoserine; D-Glucose 6-phosphate; D-Galactose; Beta D-Galactose; Alpha-D-Galactose 1-phosphate; D-Galactarate; D-Galactonate; L-Galactonate; Galactitol; D-Galacturonate; D-Glucosamine; D-Glucosamine 6-phosphate; GDP; D-Gluconate; D-Glucarate; D-Glucuronate; D-Glucuronate 1-phosphate; L-Glutamine; L-Glutamate; Glycine; D-Glyceraldehyde; Glycine betaine; Glycerol; (R)-Glycerate; Glycerol 2-phosphate; Glycerol 3-phosphate; Glycolate; GMP; Guanosine; Oxidized glutathione; Reduced glutathione; GTP; Guanine; Hydrogen; Hydrogen peroxide; Hydrogen sulfide; Hepta-acylated core oligosaccharide lipid A (E. coli).
Boundary reactions, extracellular space, leaves the system: Hepta-acylated KDO(2)-lipid (A); Hexadecanoate (n-C16:0); Hexadecenoate (n-C16:1); Mercury charged 2; L-Histidine; L-Homoserine; Hexanoate (n-C6:0); Hypoxanthine; L-Idonate; L-Isoleucine; IMP; Indole; Myo-Inositol; Inosine; Isethionic acid; KDO(2)-lipid IV(A); D-Lactate; L-Lactate; Lactose; L-Leucine; KDO(2)-lipid (A); Cold adapted KDO(2)-lipid (A); L-Lysine; L-Lyxose; D-Malate; L-Malate; Maltose; Maltohexaose; Maltopentaose; Maltotriose; Maltotetraose; D-Mannose; D-Mannose 6-phosphate; 2(alpha-D-Mannosyl)-D-glycerate; Melibiose; D-Methionine; L-Methionine; L-methionine-R-sulfoxide; L-Methionine Sulfoxide; S-Methyl-L-methionine; D-Mannitol; Methanesulfonate; Nitrous oxide; Nicotinate; NMN; Nitric oxide; Nitrite; Nitrate; Superoxide anion; Octadecanoate (n-C18:0); Octadecenoate (n-C18:1); Octanoate (n-C8:0); Ornithine; Orotate; Phenylacetaldehyde; Phenethylamine; L-Phenylalanine; Protoheme; (R)-Pantothenate; Propionate (n-C3:0); Propanal; Phenylpropanoate; Phosphonate; L-Proline; L-Prolinylglycine; Psicoselysine; O-Phospho-L-serine; Putrescine; Pyruvate; Alpha-D-Ribose 5-phosphate; Ribitol; D-Ribose; L-Rhamnose; D-Sorbitol; D-Serine; L-Serine; Shikimate; Sulfur dioxide; Sulfite; Spermidine; Succinate; Sucrose; Sulfoacetate; L-tartrate; Taurine; Thiocyanate; Thiamin; L-Threonine; L-Threonine O-3-phosphate; Thymine; Thymidine; Trimethylamine; Trimethylamine N-oxide; Trehalose; L-Tryptophan; Thiosulfate; Tetradecanoate (n-C14:0); Tetradecenoate (n-C14:1); Tyramine; L-Tyrosine; Phosphotyrosine; UDP-N-acetyl-D-glucosamine; UDP-N-acetyl-D-galactosamine; UDPglucose; UDPgalactose; UDP-D-glucuronate; UMP; Uracil; Urea; Uridine; L-Valine; Xanthine; Xanthosine 5'-phosphate; Xanthosine; D-Xylose; L-Xylulose; Gly pro L; N-Acetylneuraminate; Tricarballylate; L alanylglycine; D-tagatose; Raffinose; L-sorbose; Arbutin; Palatinose; Turanose; 2-Oxobutanoate; Acetoacetate; D-Aspartate; Glyoxylate.
Boundary reactions, extracellular space, both ways: Calcium; Cob(I)alamin; Chloride; CO2; Co2+; Copper; Fe2+; Iron (Fe3+); D-Glucose; H+; H2O; Potassium; Magnesium; Manganese; Molybdate; Sodium; Ammonium; Nickel; O2; Phosphate; Sulfate; Tungstate; Zinc.
Boundary reactions, cytosol, leaves the system: Hydroquinone.